Chorismate Biosynthesis in an organism or community that the file does not name
Subsystem of model_rs (Subasree514/Flux_Simulations), a genome-scale metabolic model of an organism or community that the file does not name. It holds 7 reactions.

1. DAHPSYN-RXN:2-dehydro-3-deoxyphosphoheptonate aldolase, EC 2.5.1.54
   ERYTHROSE-4P + PHOSPHO-ENOL-PYRUVATE + H2O => 3-DEOXY-D-ARABINO-HEPTULOSONATE-7-P + Pi  (plastid)

2. 3-DEHYDROQUINATE-SYNTHASE-RXN:NIL, EC 4.2.3.4
   3-DEOXY-D-ARABINO-HEPTULOSONATE-7-P => 5-Dehydroquinate + Pi  (plastid)

3. 3-DEHYDROQUINATE-DEHYDRATASE-RXN:NIL, EC 4.2.1.10
   5-Dehydroquinate => 3-DEHYDRO-SHIKIMATE + H+ + H2O  (plastid)

4. SHIKIMATE-5-DEHYDROGENASE-RXN:Shikimate 5-dehydrogenase, EC 1.1.1.25
   3-DEHYDRO-SHIKIMATE + NADPH + 2 H+ => NADP + Shikimate  (plastid)

5. SHIKIMATE-KINASE-RXN:shikimate-kinase, EC 2.7.1.71
   ATP + Shikimate => ADP + H+ + SHIKIMATE-5P  (plastid)

6. 2.5.1.19-RXN:NIL
   PHOSPHO-ENOL-PYRUVATE + SHIKIMATE-5P => 3-ENOLPYRUVYL-SHIKIMATE-5P + Pi  (plastid)

7. CHORISMATE-SYNTHASE-RXN:Chorismate synthase, EC 4.2.3.5
   3-ENOLPYRUVYL-SHIKIMATE-5P => Chorismate + Pi  (plastid)